One subsystem of Lactobacillus homohiochii strain DSM 20571 (Tjmoutinho/Lactobacillus), a genome-scale metabolic model of Fructilactobacillus fructivorans: 4 reactions and 2 genes.
The model file names no subsystems; reactions are grouped by the subsystem or pathway that their identifiers have in BiGG, VMH, KEGG or MetaCyc, so a group may be only a fragment of its pathway.

- H2O + NAD + Geranial <=> NADH + 2 H+ + Geranic acid in the cytosol. rxn07875 (EC 1.2.1.-, 1.2.1.86), encoded by 33961_._3_._peg_._87.
- H2O + NAD + (R)-(+)-Citronellal <=> NADH + 2 H+ + Citronellate in the cytosol. rxn07876 (EC 1.2.1.-), encoded by 33961_._3_._peg_._87.
- H2O + NAD + (S)-(-)-Citronellal <=> NADH + 2 H+ + Citronellate in the cytosol. rxn07885 (EC 1.2.1.-), encoded by 33961_._3_._peg_._87.
- NAD + 3-Hydroxy-5-methylhex-4-enoyl-CoA <=> NADH + H+ + 5-Methyl-3-oxo-4-hexenoyl-CoA in the cytosol. 3-hydroxy-5-methylhex-4-enoyl-CoA:NAD+ oxidoreductase (EC 1.1.1.35), encoded by 33961_._3_._peg_._1295.

Genes: 33961_._3_._peg_._87, 33961_._3_._peg_._1295

Subsystem: Geraniol degradation